# Metabolic pathways - Acinetobacter sp. LUNF3 (part 2 of 4)
KEGG pathway acif01100
Organism: Acinetobacter sp. LUNF3 (Prokaryotes > Bacteria > other Gammaproteobacteria > Acinetobacter)
Genes are placed on KEGG's reference pathway by orthology. The organism may not use every step.
Only part of this genome's gene assignments is listed here.

[Methylcitrate cycle (module M00982, complete in this genome)]
Step 2: 2-Methylcitrate <=> 2-Methyl-trans-aconitate. 2-Methylcitrate <=> 2-Methyl-trans-aconitate + H2O (R11263, EC 4.2.1.117). Catalysed by 2-methylcitrate dehydratase (2-methyl-trans-aconitate forming): acnD (MN200_12875).
Step 3: 2-Methyl-trans-aconitate <=> (Z)-But-2-ene-1,2,3-tricarboxylate (R11264, EC 5.3.3.-). Catalysed by 2-methylaconitate isomerase: prpF (MN200_04600).
Step 4: (Z)-But-2-ene-1,2,3-tricarboxylate <=> (2S,3R)-3-Hydroxybutane-1,2,3-tricarboxylate. Reaction R04425.
Step 5: (2S,3R)-3-Hydroxybutane-1,2,3-tricarboxylate <=> Succinate. (2S,3R)-3-Hydroxybutane-1,2,3-tricarboxylate <=> Pyruvate + Succinate (R00409, EC 4.1.3.30). Catalysed by methylisocitrate lyase: prpB (MN200_09405).
Step 6: Succinate <=> Fumarate. Quinone + Succinate <=> Hydroquinone + Fumarate (R02164, EC 1.3.5.1). Catalysed by succinate dehydrogenase cytochrome b subunit: sdhC (MN200_11945); succinate dehydrogenase membrane anchor subunit: sdhD (MN200_11940).
Step 7: Fumarate <=> (S)-Malate. (S)-Malate <=> Fumarate + H2O (R01082, EC 4.2.1.2). Catalysed by fumarate hydratase, class II: fumC (MN200_08770).
Step 8: (S)-Malate <=> Oxaloacetate. (S)-Malate + Quinone <=> Oxaloacetate + Hydroquinone (R00361, EC 1.1.5.4). Catalysed by malate dehydrogenase (quinone): mqo (MN200_09565).

[Shikimate pathway, phosphoenolpyruvate + erythrose-4P => chorismate (module M00022, complete in this genome)]
Step 1: Phosphoenolpyruvate + D-Erythrose 4-phosphate <=> 2-Dehydro-3-deoxy-D-arabino-heptonate 7-phosphate. Phosphoenolpyruvate + D-Erythrose 4-phosphate + H2O <=> 2-Dehydro-3-deoxy-D-arabino-heptonate 7-phosphate + Orthophosphate (R01826, EC 2.5.1.54). Catalysed by 3-deoxy-7-phosphoheptulonate synthase: MN200_08930.
Step 2: 2-Dehydro-3-deoxy-D-arabino-heptonate 7-phosphate <=> 3-Dehydroquinate. 2-Dehydro-3-deoxy-D-arabino-heptonate 7-phosphate <=> 3-Dehydroquinate + Orthophosphate (R03083, EC 4.2.3.4). Catalysed by 3-dehydroquinate synthase: aroB (MN200_14635).
Step 3: 3-Dehydroquinate <=> 3-Dehydroshikimate. 3-Dehydroquinate <=> 3-Dehydroshikimate + H2O (R03084, EC 4.2.1.10). Catalysed by 3-dehydroquinate dehydratase II: aroQ (MN200_08515).
Step 4: 3-Dehydroshikimate <=> Shikimate. Shikimate + NADP+ <=> 3-Dehydroshikimate + NADPH + H+ (R02413, EC 1.1.1.25). Catalysed by shikimate dehydrogenase: aroE (MN200_14335).
Step 5: Shikimate <=> Shikimate 3-phosphate. Reaction R02412.
Step 6: Shikimate 3-phosphate <=> 5-O-(1-Carboxyvinyl)-3-phosphoshikimate. Reaction R03460.
Step 7: 5-O-(1-Carboxyvinyl)-3-phosphoshikimate <=> Chorismate. 5-O-(1-Carboxyvinyl)-3-phosphoshikimate <=> Chorismate + Orthophosphate (R01714, EC 4.2.3.5). Catalysed by chorismate synthase: aroC (MN200_08165).

[Citrate cycle, second carbon oxidation, 2-oxoglutarate => oxaloacetate (module M00011, complete in this genome)]
Step 1: 2-Oxoglutarate + Enzyme N6-(lipoyl)lysine => [Dihydrolipoyllysine-residue succinyltransferase] S-succinyldihydrolipoyllysine. Reaction R00621 then R03316 or R01700.
Step 2: [Dihydrolipoyllysine-residue succinyltransferase] S-succinyldihydrolipoyllysine => Succinyl-CoA + Enzyme N6-(dihydrolipoyl)lysine. Succinyl-CoA + Enzyme N6-(dihydrolipoyl)lysine <=> CoA + [Dihydrolipoyllysine-residue succinyltransferase] S-succinyldihydrolipoyllysine (R02570, EC 2.3.1.61). Catalysed by 2-oxoglutarate dehydrogenase E2 component (dihydrolipoamide succinyltransferase): odhB (MN200_11920).
Step 3: Enzyme N6-(dihydrolipoyl)lysine <=> Enzyme N6-(lipoyl)lysine. Enzyme N6-(dihydrolipoyl)lysine + NAD+ <=> Enzyme N6-(lipoyl)lysine + NADH + H+ (R07618, EC 1.8.1.4). Catalysed by dihydrolipoyl dehydrogenase: MN200_13775.
Step 4: Succinyl-CoA <=> Succinate. ATP + Succinate + CoA <=> ADP + Orthophosphate + Succinyl-CoA (R00405, EC 6.2.1.5). Catalysed by succinyl-CoA synthetase alpha subunit: sucD (MN200_11905); succinyl-CoA synthetase beta subunit: sucC (MN200_11910).
Step 5: Succinate <=> Fumarate. Reaction R02164 (sdhC, sdhD), as in step 6 of module M00982.
Step 6: Fumarate <=> (S)-Malate. Reaction R01082 (fumC), as in step 7 of module M00982.
Step 7: (S)-Malate <=> Oxaloacetate. Reaction R00361 (mqo), as in step 8 of module M00982.

[Pentose phosphate pathway, non-oxidative phase, fructose-6P => ribose-5P (module M00007, complete in this genome)]
Step 1: D-Fructose 6-phosphate + D-Glyceraldehyde 3-phosphate <=> D-Erythrose 4-phosphate + D-Xylulose 5-phosphate (R01067, EC 2.2.1.1). Catalysed by transketolase: tkt (MN200_07100).
Step 2: D-Erythrose 4-phosphate + D-Fructose 6-phosphate <=> Sedoheptulose 7-phosphate + D-Glyceraldehyde 3-phosphate. Sedoheptulose 7-phosphate + D-Glyceraldehyde 3-phosphate <=> D-Erythrose 4-phosphate + D-Fructose 6-phosphate (R08575, EC 2.2.1.2). Catalysed by transaldolase: tal (MN200_07500).
Step 3: Sedoheptulose 7-phosphate + D-Glyceraldehyde 3-phosphate <=> D-Ribose 5-phosphate + D-Xylulose 5-phosphate (R01641, EC 2.2.1.1). Catalysed by transketolase: tkt.
Step 4: D-Xylulose 5-phosphate <=> D-Ribulose 5-phosphate. D-Ribulose 5-phosphate <=> D-Xylulose 5-phosphate (R01529, EC 5.1.3.1). Catalysed by ribulose-phosphate 3-epimerase: rpe (MN200_03455).
Step 5: D-Ribulose 5-phosphate <=> D-Ribose 5-phosphate. D-Ribose 5-phosphate <=> D-Ribulose 5-phosphate (R01056, EC 5.3.1.6). Catalysed by ribose 5-phosphate isomerase A: rpiA (MN200_09460).

[Pimeloyl-ACP biosynthesis, BioC-BioH pathway, malonyl-ACP => pimeloyl-ACP (module M00572, complete in this genome)]
Step 1: Malonyl-[acyl-carrier protein] <=> Malonyl-[acp] methyl ester. S-Adenosyl-L-methionine + Malonyl-[acyl-carrier protein] <=> S-Adenosyl-L-homocysteine + Malonyl-[acp] methyl ester (R09543, EC 2.1.1.197). Catalysed by malonyl-CoA O-methyltransferase: bioC (MN200_12650).
Step 2: Malonyl-[acp] methyl ester <=> 3-Ketoglutaryl-[acp] methyl ester. Reaction R10115.
Step 3: 3-Ketoglutaryl-[acp] methyl ester <=> 3-Hydroxyglutaryl-[acp] methyl ester. Reaction R10116.
Step 4: 3-Hydroxyglutaryl-[acp] methyl ester <=> Enoylglutaryl-[acp] methyl ester. 3-Hydroxyglutaryl-[acp] methyl ester <=> Enoylglutaryl-[acp] methyl ester + H2O (R10117, EC 4.2.1.59). Catalysed by 3-hydroxyacyl-[acyl-carrier-protein] dehydratase: fabZ.
Step 5: Enoylglutaryl-[acp] methyl ester <=> Glutaryl-[acp] methyl ester. Enoylglutaryl-[acp] methyl ester + NADPH + H+ <=> Glutaryl-[acp] methyl ester + NADP+ (R10118, EC 1.3.1.10). Catalysed by enoyl-[acyl-carrier protein] reductase I: MN200_13650.
Step 6: Glutaryl-[acp] methyl ester <=> 3-Ketopimeloyl-[acp] methyl ester. Reaction R10119.
Step 7: 3-Ketopimeloyl-[acp] methyl ester <=> 3-Hydroxypimeloyl-[acp] methyl ester. Reaction R10120.
Step 8: 3-Hydroxypimeloyl-[acp] methyl ester <=> Enoylpimeloyl-[acp] methyl ester. 3-Hydroxypimeloyl-[acp] methyl ester <=> Enoylpimeloyl-[acp] methyl ester + H2O (R10121, EC 4.2.1.59). Catalysed by 3-hydroxyacyl-[acyl-carrier-protein] dehydratase: fabZ.
Step 9: Enoylpimeloyl-[acp] methyl ester <=> Pimeloyl-[acyl-carrier protein] methyl ester. Enoylpimeloyl-[acp] methyl ester + NADPH + H+ <=> Pimeloyl-[acyl-carrier protein] methyl ester + NADP+ (R10122, EC 1.3.1.10). Catalysed by enoyl-[acyl-carrier protein] reductase I: MN200_13650.
Step 10: Pimeloyl-[acyl-carrier protein] methyl ester <=> Pimeloyl-[acyl-carrier protein]. Reaction R09725.

[Pyrimidine deoxyribonucleotide biosynthesis, UDP => dTTP (module M00938, complete in this genome)]
Step 1: UDP <=> dUDP. Reaction R02018.
Step 2: dUDP <=> dUTP. ATP + dUDP <=> ADP + dUTP (R02331, EC 2.7.4.6). Catalysed by nucleoside-diphosphate kinase: ndk (MN200_13550).
Step 3: dUTP <=> dUMP. dUTP + H2O <=> dUMP + Diphosphate (R02100, EC 3.6.1.23). Catalysed by dUTP diphosphatase: dut (MN200_03665).
Step 4: dUMP <=> dTMP. dUMP + 5,10-Methylenetetrahydrofolate <=> Dihydrofolate + dTMP (R02101, EC 2.1.1.45). Catalysed by thymidylate synthase: thyA (MN200_02570).
Step 5: dTMP <=> dTDP. ATP + dTMP <=> ADP + dTDP (R02094, EC 2.7.4.9). Catalysed by dTMP kinase: tmk (MN200_06295).
Step 6: dTDP <=> dTTP. ATP + dTDP <=> ADP + dTTP (R02093, EC 2.7.4.6). Catalysed by nucleoside-diphosphate kinase: ndk.

[Tryptophan biosynthesis, chorismate => tryptophan (module M00023, complete in this genome)]
Step 1: Chorismate <=> Anthranilate. Chorismate + Ammonia <=> Anthranilate + Pyruvate + H2O (R00985, EC 4.1.3.27). Catalysed by anthranilate synthase component I: trpE (MN200_01525); anthranilate synthase component II: MN200_11475. Alternatively: Chorismate + L-Glutamine <=> Anthranilate + Pyruvate + L-Glutamate (R00986, EC 4.1.3.27). Catalysed by anthranilate synthase component I: trpE; anthranilate synthase component II: MN200_11475.
Step 2: Anthranilate <=> N-(5-Phospho-D-ribosyl)anthranilate. Reaction R01073.
Step 3: N-(5-Phospho-D-ribosyl)anthranilate <=> 1-(2-Carboxyphenylamino)-1-deoxy-D-ribulose 5-phosphate. Reaction R03509.
Step 4: 1-(2-Carboxyphenylamino)-1-deoxy-D-ribulose 5-phosphate <=> Indoleglycerol phosphate. 1-(2-Carboxyphenylamino)-1-deoxy-D-ribulose 5-phosphate <=> Indoleglycerol phosphate + CO2 + H2O (R03508, EC 4.1.1.48). Catalysed by indole-3-glycerol phosphate synthase: trpC (MN200_11485).
Step 5: Indoleglycerol phosphate <=> L-Tryptophan. L-Serine + Indoleglycerol phosphate <=> L-Tryptophan + D-Glyceraldehyde 3-phosphate + H2O (R02722, EC 4.2.1.20). Catalysed by tryptophan synthase alpha chain: trpA (MN200_04155), trpA (MN200_13270).

[CMP-KDO biosynthesis, ribulose-5P => CMP-KDO (module M00063, complete in this genome)]
Step 1: D-Ribulose 5-phosphate <=> D-Arabinose 5-phosphate. D-Arabinose 5-phosphate <=> D-Ribulose 5-phosphate (R01530, EC 5.3.1.13). Catalysed by arabinose-5-phosphate isomerase: MN200_10320.
Step 2: D-Arabinose 5-phosphate <=> 3-Deoxy-D-manno-octulosonate 8-phosphate. 3-Deoxy-D-manno-octulosonate 8-phosphate + Orthophosphate <=> Phosphoenolpyruvate + D-Arabinose 5-phosphate + H2O (R03254, EC 2.5.1.55). Catalysed by 2-dehydro-3-deoxyphosphooctonate aldolase (KDO 8-P synthase): kdsA (MN200_09600).
Step 3: 3-Deoxy-D-manno-octulosonate 8-phosphate <=> 3-Deoxy-D-manno-octulosonate. 3-Deoxy-D-manno-octulosonate 8-phosphate + H2O <=> 3-Deoxy-D-manno-octulosonate + Orthophosphate (R03350, EC 3.1.3.45). Catalysed by 3-deoxy-D-manno-octulosonate 8-phosphate phosphatase (KDO 8-P phosphatase): MN200_10315.
Step 4: 3-Deoxy-D-manno-octulosonate <=> CMP-3-deoxy-D-manno-octulosonate. CTP + 3-Deoxy-D-manno-octulosonate <=> Diphosphate + CMP-3-deoxy-D-manno-octulosonate (R03351, EC 2.7.7.38). Catalysed by 3-deoxy-manno-octulosonate cytidylyltransferase (CMP-KDO synthetase): kdsB (MN200_07295).

[Citrate cycle, first carbon oxidation, oxaloacetate => 2-oxoglutarate (module M00010, complete in this genome)]
Step 1: Oxaloacetate + Acetyl-CoA <=> Citrate. Citrate + CoA <=> Acetyl-CoA + H2O + Oxaloacetate (R00351, EC 2.3.3.1, 2.3.3.5). Catalysed by citrate synthase: gltA (MN200_11950); 2-methylcitrate synthase: prpC.
Step 2: Citrate <=> Isocitrate. Reaction R01325 then R01900 or R01324.
Step 3: Isocitrate <=> 2-Oxoglutarate. Isocitrate + NADP+ <=> Oxalosuccinate + NADPH + H+ (R01899, EC 1.1.1.42). Catalysed by isocitrate dehydrogenase: icd (MN200_06980). Then: Oxalosuccinate <=> 2-Oxoglutarate + CO2 (R00268, EC 1.1.1.42). Catalysed by isocitrate dehydrogenase: icd. Alternatively: Isocitrate + NADP+ <=> 2-Oxoglutarate + CO2 + NADPH + H+ (R00267, EC 1.1.1.42). Catalysed by isocitrate dehydrogenase: icd.

[Leucine biosynthesis, 2-oxoisovalerate => 2-oxoisocaproate (module M00432, complete in this genome)]
Step 1: 3-Methyl-2-oxobutanoic acid + Acetyl-CoA <=> alpha-Isopropylmalate. alpha-Isopropylmalate + CoA <=> Acetyl-CoA + 3-Methyl-2-oxobutanoic acid + H2O (R01213, EC 2.3.3.13). Catalysed by 2-isopropylmalate synthase: leuA (MN200_02645).
Step 2: alpha-Isopropylmalate => (2R,3S)-3-Isopropylmalate. alpha-Isopropylmalate <=> 2-Isopropylmaleate + H2O (R03968, EC 4.2.1.33). Catalysed by 3-isopropylmalate/(R)-2-methylmalate dehydratase large subunit: leuC (MN200_02355); 3-isopropylmalate/(R)-2-methylmalate dehydratase small subunit: leuD (MN200_02360). Then: (2R,3S)-3-Isopropylmalate <=> 2-Isopropylmaleate + H2O (R04001, EC 4.2.1.33). Catalysed by 3-isopropylmalate/(R)-2-methylmalate dehydratase large subunit: leuC; 3-isopropylmalate/(R)-2-methylmalate dehydratase small subunit: leuD.
Step 3: (2R,3S)-3-Isopropylmalate <=> 4-Methyl-2-oxopentanoate. (2R,3S)-3-Isopropylmalate + NAD+ <=> (2S)-2-Isopropyl-3-oxosuccinate + NADH + H+ (R04426, EC 1.1.1.85). Catalysed by 3-isopropylmalate dehydrogenase: leuB (MN200_02370). Then: 4-Methyl-2-oxopentanoate + CO2 <=> (2S)-2-Isopropyl-3-oxosuccinate (R01652). Non-enzymatic.

[Lipoic acid biosynthesis, plants and bacteria, octanoyl-ACP => dihydrolipoyl-E2/H (module M00881, complete in this genome)]
Step 1: Octanoyl-[acp] <=> [Lipoyl-carrier protein E2]-N6-octanoyl-L-lysine. Octanoyl-[acp] + Lipoyl-carrier protein E2 <=> [Lipoyl-carrier protein E2]-N6-octanoyl-L-lysine + Acyl-carrier protein (R12427, EC 2.3.1.181). Catalysed by lipoyl(octanoyl) transferase: lipB (MN200_12205).
Step 2: [Lipoyl-carrier protein E2]-N6-octanoyl-L-lysine <=> Enzyme N6-(dihydrolipoyl)lysine. [Lipoyl-carrier protein E2]-N6-octanoyl-L-lysine + [Fe-S] cluster scaffold protein carrying a [4Fe-4S]2+ cluster + 2 S-Adenosyl-L-methionine + 2 Reduced [2Fe-2S] ferredoxin + 8 H+ <=> Enzyme N6-(dihydrolipoyl)lysine + [Fe-S] cluster scaffold protein + 2 Hydrogen sulfide + 4 Fe2+ + 2 L-Methionine + 2 5'-Deoxyadenosine + 2 Oxidized [2Fe-2S] ferredoxin (R12423, EC 2.8.1.8). Catalysed by lipoyl synthase: lipA (MN200_05990), lipA (MN200_07785).
Step 3: From the substrate of step 1: Octanoyl-[acp] <=> [Glycine cleavage system H]-N6-octanoyl-L-lysine. Octanoyl-[acp] + Glycine cleavage system H <=> [Glycine cleavage system H]-N6-octanoyl-L-lysine + Acyl-carrier protein (R12428, EC 2.3.1.181). Catalysed by lipoyl(octanoyl) transferase: lipB.
Step 4: [Glycine cleavage system H]-N6-octanoyl-L-lysine <=> Dihydrolipoylprotein. [Glycine cleavage system H]-N6-octanoyl-L-lysine + [Fe-S] cluster scaffold protein carrying a [4Fe-4S]2+ cluster + 2 S-Adenosyl-L-methionine + 2 Reduced [2Fe-2S] ferredoxin + 8 H+ <=> Dihydrolipoylprotein + [Fe-S] cluster scaffold protein + 2 Hydrogen sulfide + 4 Fe2+ + 2 L-Methionine + 2 5'-Deoxyadenosine + 2 Oxidized [2Fe-2S] ferredoxin (R12424, EC 2.8.1.8). Catalysed by lipoyl synthase: lipA.

[Serine biosynthesis, glycerate-3P => serine (module M00020, complete in this genome)]
Step 1: 3-Phospho-D-glycerate <=> 3-Phosphonooxypyruvate. 3-Phospho-D-glycerate + NAD+ <=> 3-Phosphonooxypyruvate + NADH + H+ (R01513, EC 1.1.1.95). Catalysed by D-3-phosphoglycerate dehydrogenase / 2-oxoglutarate reductase: serA (MN200_14455).
Step 2: 3-Phosphonooxypyruvate <=> O-Phospho-L-serine. O-Phospho-L-serine + 2-Oxoglutarate <=> 3-Phosphonooxypyruvate + L-Glutamate (R04173, EC 2.6.1.52). Catalysed by phosphoserine aminotransferase: serC (MN200_11290).
Step 3: O-Phospho-L-serine <=> L-Serine. O-Phospho-L-serine + H2O <=> L-Serine + Orthophosphate (R00582, EC 3.1.3.3). Catalysed by phosphoserine phosphatase: serB (MN200_15700); phosphoserine / homoserine phosphotransferase: thrH (MN200_04490).

[Phenylalanine biosynthesis, chorismate => phenylpyruvate => phenylalanine (module M00024, complete in this genome)]
Step 1: Chorismate <=> Prephenate (R01715, EC 5.4.99.5). Catalysed by chorismate mutase / prephenate dehydratase: pheA (MN200_10920).
Step 2: Prephenate <=> Phenylpyruvate. Prephenate <=> Phenylpyruvate + H2O + CO2 (R01373, EC 4.2.1.51). Catalysed by chorismate mutase / prephenate dehydratase: pheA.
Step 3: Phenylpyruvate <=> L-Phenylalanine. L-Phenylalanine + 2-Oxoglutarate <=> Phenylpyruvate + L-Glutamate (R00694, EC 2.6.1.1, 2.6.1.9). Catalysed by aspartate aminotransferase: MN200_06735; histidinol-phosphate aminotransferase: hisC.

[Ornithine biosynthesis, glutamate => ornithine (module M00028, complete in this genome)]
Step 1: L-Glutamate <=> N-Acetyl-L-glutamate. Acetyl-CoA + L-Glutamate <=> CoA + N-Acetyl-L-glutamate (R00259, EC 2.3.1.1). Catalysed by amino-acid N-acetyltransferase: argA (MN200_00220).
Step 2: N-Acetyl-L-glutamate <=> N-Acetyl-L-glutamate 5-phosphate. ATP + N-Acetyl-L-glutamate <=> ADP + N-Acetyl-L-glutamate 5-phosphate (R02649, EC 2.7.2.8). Catalysed by acetylglutamate kinase: argB (MN200_03675).
Step 3: N-Acetyl-L-glutamate 5-phosphate <=> N-Acetyl-L-glutamate 5-semialdehyde. N-Acetyl-L-glutamate 5-semialdehyde + Orthophosphate + NADP+ <=> N-Acetyl-L-glutamate 5-phosphate + NADPH + H+ (R03443, EC 1.2.1.38). Catalysed by N-acetyl-gamma-glutamyl-phosphate reductase: argC (MN200_09445).
Step 4: N-Acetyl-L-glutamate 5-semialdehyde <=> N-Acetylornithine. Reaction R02283.
Step 5: N-Acetylornithine <=> L-Ornithine. Reaction R00669 or R02282.

[Adenine ribonucleotide biosynthesis, IMP => ADP,ATP (module M00049, complete in this genome)]
Step 1: IMP <=> N6-(1,2-Dicarboxyethyl)-AMP. Reaction R01135.
Step 2: N6-(1,2-Dicarboxyethyl)-AMP <=> AMP. N6-(1,2-Dicarboxyethyl)-AMP <=> Fumarate + AMP (R01083, EC 4.3.2.2). Catalysed by adenylosuccinate lyase: purB.
Step 3: AMP <=> ADP. ATP + AMP <=> 2 ADP (R00127, EC 2.7.4.3). Catalysed by adenylate kinase: adk (MN200_05450).
Step 4: ADP <=> ATP. ATP + NDP <=> ADP + Nucleoside triphosphate (R00331, EC 2.7.4.6). Catalysed by nucleoside-diphosphate kinase: ndk.

[Pantothenate biosynthesis, valine/L-aspartate => pantothenate (module M00119, complete in this genome)]
Step 1: L-Valine <=> 3-Methyl-2-oxobutanoic acid. Reaction R01214.
Step 2: 3-Methyl-2-oxobutanoic acid <=> 2-Dehydropantoate. 5,10-Methylenetetrahydrofolate + 3-Methyl-2-oxobutanoic acid + H2O <=> Tetrahydrofolate + 2-Dehydropantoate (R01226, EC 2.1.2.11). Catalysed by 3-methyl-2-oxobutanoate hydroxymethyltransferase: panB (MN200_03065).
Step 3: 2-Dehydropantoate <=> (R)-Pantoate. Reaction R02472.
Step 4: New starting compound: L-Aspartate <=> beta-Alanine. L-Aspartate <=> beta-Alanine + CO2 (R00489, EC 4.1.1.11). Catalysed by aspartate 1-decarboxylase: MN200_12105.
Step 5: (R)-Pantoate + beta-Alanine <=> Pantothenate. ATP + (R)-Pantoate + beta-Alanine <=> AMP + Diphosphate + Pantothenate (R02473, EC 6.3.2.1). Catalysed by pantoate--beta-alanine ligase: panC (MN200_03070).

[Biotin biosynthesis, pimeloyl-ACP/CoA => biotin (module M00123, complete in this genome)]
Step 1: Pimeloyl-[acyl-carrier protein] <=> 8-Amino-7-oxononanoate. Reaction R10124.
Step 2: New starting compound: Pimeloyl-CoA <=> 8-Amino-7-oxononanoate. Reaction R03210.
Step 3: 8-Amino-7-oxononanoate <=> 7,8-Diaminononanoate. S-Adenosyl-L-methionine + 8-Amino-7-oxononanoate <=> S-Adenosyl-4-methylthio-2-oxobutanoate + 7,8-Diaminononanoate (R03231, EC 2.6.1.62). Catalysed by adenosylmethionine---8-amino-7-oxononanoate aminotransferase: bioA (MN200_12660).
Step 4: 7,8-Diaminononanoate <=> Dethiobiotin. ATP + 7,8-Diaminononanoate + CO2 <=> ADP + Orthophosphate + Dethiobiotin (R03182, EC 6.3.3.3). Catalysed by dethiobiotin synthetase: bioD (MN200_12645).
Step 5: Dethiobiotin <=> Biotin. Dethiobiotin + Sulfur donor + 2 S-Adenosyl-L-methionine + 2 e- + 2 H+ <=> Biotin + 2 L-Methionine + 2 5'-Deoxyadenosine (R01078, EC 2.8.1.6). Catalysed by biotin synthase: bioB (MN200_09375), bioB (MN200_10665).

[Betaine biosynthesis, choline => betaine (module M00555, complete in this genome)]
Step 1: Choline <=> Betaine aldehyde. Choline + Acceptor <=> Betaine aldehyde + Reduced acceptor (R01025, EC 1.1.99.1). Catalysed by choline dehydrogenase: betA (MN200_09560).
Step 2: Betaine aldehyde <=> Betaine. Betaine aldehyde + NAD+ + H2O <=> Betaine + NADH + 2 H+ (R02565, EC 1.2.1.8). Catalysed by betaine-aldehyde dehydrogenase: betB (MN200_09555). Alternatively: Betaine aldehyde + NADP+ + H2O <=> Betaine + NADPH + 2 H+ (R02566, EC 1.2.1.8). Catalysed by betaine-aldehyde dehydrogenase: betB.

[Phosphatidylethanolamine (PE) biosynthesis, PA => PS => PE (module M00093, complete in this genome)]
Step 1: Phosphatidate <=> CDP-diacylglycerol. CTP + Phosphatidate <=> Diphosphate + CDP-diacylglycerol (R01799, EC 2.7.7.41). Catalysed by phosphatidate cytidylyltransferase: MN200_05660.
Step 2: CDP-diacylglycerol <=> Phosphatidylserine. CDP-diacylglycerol + L-Serine <=> CMP + Phosphatidylserine (R01800, EC 2.7.8.8). Catalysed by CDP-diacylglycerol---serine O-phosphatidyltransferase: pssA (MN200_13810).
Step 3: Phosphatidylserine <=> Phosphatidylethanolamine. Phosphatidylserine <=> Phosphatidylethanolamine + CO2 (R02055, EC 4.1.1.65). Catalysed by phosphatidylserine decarboxylase: asd (MN200_15670).

[Arginine biosynthesis, ornithine => arginine (module M00844, complete in this genome)]
Step 1: Carbamoyl phosphate + L-Ornithine <=> L-Citrulline. Carbamoyl phosphate + L-Ornithine <=> Orthophosphate + L-Citrulline (R01398, EC 2.1.3.3). Catalysed by ornithine carbamoyltransferase: argF (MN200_09415).
Step 2: L-Citrulline + L-Aspartate <=> N-(L-Arginino)succinate. ATP + L-Citrulline + L-Aspartate <=> AMP + Diphosphate + N-(L-Arginino)succinate (R01954, EC 6.3.4.5). Catalysed by argininosuccinate synthase: argG (MN200_05870).
Step 3: N-(L-Arginino)succinate <=> L-Arginine + Fumarate. N-(L-Arginino)succinate <=> Fumarate + L-Arginine (R01086, EC 4.3.2.1). Catalysed by argininosuccinate lyase: argH (MN200_01455).

[dTDP-L-Rha biosynthesis, Glc-1P => dTDP-L-Rha (module M00793, complete in this genome)]
Step 1: D-Glucose 1-phosphate <=> dTDP-glucose. Reaction R02328.
Step 2: dTDP-glucose <=> dTDP-4-oxo-6-deoxy-D-glucose. dTDP-glucose <=> dTDP-4-oxo-6-deoxy-D-glucose + H2O (R06513, EC 4.2.1.46). Catalysed by dTDP-glucose 4,6-dehydratase: rfbB (MN200_00385).
Step 3: dTDP-4-oxo-6-deoxy-D-glucose <=> dTDP-4-dehydro-beta-L-rhamnose (R06514, EC 5.1.3.13). Catalysed by dTDP-4-dehydrorhamnose 3,5-epimerase: rfbC (MN200_00400).
Step 4: dTDP-4-dehydro-beta-L-rhamnose <=> dTDP-L-rhamnose. dTDP-L-rhamnose + NADP+ <=> dTDP-4-dehydro-beta-L-rhamnose + NADPH + H+ (R02777, EC 1.1.1.133). Catalysed by dTDP-4-dehydrorhamnose reductase: rfbD (MN200_00390).

[Cysteine biosynthesis, serine => cysteine (module M00021, complete in this genome)]
Step 1: L-Serine <=> O-Acetyl-L-serine. L-Serine + Acetyl-CoA <=> O-Acetyl-L-serine + CoA (R00586, EC 2.3.1.30). Catalysed by serine O-acetyltransferase: cysE (MN200_10250).
Step 2: O-Acetyl-L-serine + Hydrogen sulfide <=> L-Cysteine. O-Acetyl-L-serine + Hydrogen sulfide <=> L-Cysteine + Acetate (R00897, EC 2.5.1.47). Catalysed by cysteine synthase: cysK (MN200_08565).

[Glutathione biosynthesis, glutamate => glutathione (module M00118, complete in this genome)]
Step 1: L-Glutamate <=> gamma-L-Glutamyl-L-cysteine. ATP + L-Glutamate + L-Cysteine <=> ADP + Orthophosphate + gamma-L-Glutamyl-L-cysteine (R00894, EC 6.3.2.2). Catalysed by glutamate---cysteine ligase: gshA (MN200_15620).
Step 2: gamma-L-Glutamyl-L-cysteine <=> Glutathione. ATP + gamma-L-Glutamyl-L-cysteine + Glycine <=> ADP + Orthophosphate + Glutathione (R00497, EC 6.3.2.3). Catalysed by glutathione synthase: gshB (MN200_15455).

[Proline biosynthesis, glutamate => proline (module M00015, complete in this genome)]
Step 1: L-Glutamate <=> L-Glutamyl 5-phosphate. ATP + L-Glutamate <=> ADP + L-Glutamyl 5-phosphate (R00239, EC 2.7.2.11). Catalysed by glutamate 5-kinase: proB (MN200_06805).
Step 2: L-Glutamyl 5-phosphate <=> L-Glutamate 5-semialdehyde. Reaction R03313.
Step 3: L-Glutamate 5-semialdehyde <=> (S)-1-Pyrroline-5-carboxylate. L-Glutamate 5-semialdehyde <=> (S)-1-Pyrroline-5-carboxylate + H2O (R03314). Non-enzymatic.
Step 4: (S)-1-Pyrroline-5-carboxylate <=> L-Proline. L-Proline + NADP+ <=> (S)-1-Pyrroline-5-carboxylate + NADPH + H+ (R01251, EC 1.5.1.2). Catalysed by pyrroline-5-carboxylate reductase: proC (MN200_03220).

[Proline degradation, proline => glutamate (module M00970, complete in this genome)]
Step 1: L-Proline <=> (S)-1-Pyrroline-5-carboxylate. L-Proline + Quinone <=> (S)-1-Pyrroline-5-carboxylate + Hydroquinone (R01253, EC 1.5.5.2). Catalysed by RHH-type transcriptional regulator, proline utilization regulon repressor / proline dehydrogenase / delta 1-pyrroline-5-carboxylate dehydrogenase: putA (MN200_07695).
Step 2: (S)-1-Pyrroline-5-carboxylate <=> L-Glutamate 5-semialdehyde. L-Glutamate 5-semialdehyde <=> (S)-1-Pyrroline-5-carboxylate + H2O (R03314). Non-enzymatic.
Step 3: L-Glutamate 5-semialdehyde <=> L-Glutamate. L-Glutamate 5-semialdehyde + NADP+ + H2O <=> L-Glutamate + NADPH + H+ (R13148, EC 1.2.1.88). Catalysed by RHH-type transcriptional regulator, proline utilization regulon repressor / proline dehydrogenase / delta 1-pyrroline-5-carboxylate dehydrogenase: putA.

[Thiamine salvage pathway, HMP/HET => TMP (module M00899, complete in this genome)]
Step 1: 5-(2-Hydroxyethyl)-4-methylthiazole <=> 4-Methyl-5-(2-phosphooxyethyl)thiazole. ATP + 5-(2-Hydroxyethyl)-4-methylthiazole <=> ADP + 4-Methyl-5-(2-phosphooxyethyl)thiazole (R04448, EC 2.7.1.50). Catalysed by hydroxyethylthiazole kinase: thiM (MN200_07440).
Step 2: New starting compound: 4-Amino-5-hydroxymethyl-2-methylpyrimidine <=> 4-Amino-2-methyl-5-(phosphooxymethyl)pyrimidine. Reaction R03471.
Step 3: 4-Amino-2-methyl-5-(phosphooxymethyl)pyrimidine <=> 4-Amino-5-hydroxymethyl-2-methylpyrimidine diphosphate. Reaction R04509.
Step 4: 4-Amino-5-hydroxymethyl-2-methylpyrimidine diphosphate + 4-Methyl-5-(2-phosphooxyethyl)thiazole <=> Thiamin monophosphate. 4-Amino-5-hydroxymethyl-2-methylpyrimidine diphosphate + 4-Methyl-5-(2-phosphooxyethyl)thiazole <=> Diphosphate + Thiamin monophosphate (R03223, EC 2.5.1.3). Catalysed by thiamine-phosphate pyrophosphorylase: thiE (MN200_07050).

[Pentose phosphate pathway (Pentose phosphate cycle) (module M00004, partly present)]
Step 1: beta-D-Glucose 6-phosphate <=> D-Glucono-1,5-lactone 6-phosphate. Reaction R02736 or R10907.
Step 2: D-Glucono-1,5-lactone 6-phosphate <=> 6-Phospho-D-gluconate. Reaction R02035.
Step 3: 6-Phospho-D-gluconate <=> D-Ribulose 5-phosphate. Reaction R01528 or R10221.
Step 4: D-Ribulose 5-phosphate <=> D-Xylulose 5-phosphate. Reaction R01529 (rpe), as in step 4 of module M00007.
Step 5: From the product of step 3: D-Ribulose 5-phosphate <=> D-Ribose 5-phosphate. Reaction R01056 (rpiA), as in step 5 of module M00007.
Step 6: D-Ribose 5-phosphate + D-Xylulose 5-phosphate <=> Sedoheptulose 7-phosphate + D-Glyceraldehyde 3-phosphate. Reaction R01641 (tkt), as in step 3 of module M00007.
Step 7: Sedoheptulose 7-phosphate + D-Glyceraldehyde 3-phosphate <=> D-Erythrose 4-phosphate + D-Fructose 6-phosphate. Reaction R08575 (tal), as in step 2 of module M00007.
Step 8: D-Erythrose 4-phosphate + D-Xylulose 5-phosphate <=> D-Fructose 6-phosphate + D-Glyceraldehyde 3-phosphate. Reaction R01067 (tkt), as in step 1 of module M00007.
Step 9: D-Fructose 6-phosphate <=> alpha-D-Glucose 6-phosphate. alpha-D-Glucose 6-phosphate <=> D-Fructose 6-phosphate (R13199, EC 5.3.1.9). Catalysed by glucose-6-phosphate isomerase: pgi (MN200_00460).
Step 10: alpha-D-Glucose 6-phosphate <=> beta-D-Glucose 6-phosphate (R02739, EC 5.3.1.9). Catalysed by glucose-6-phosphate isomerase: pgi.

[C5 isoprenoid biosynthesis, non-mevalonate pathway (module M00096, partly present)]
Step 1: D-Glyceraldehyde 3-phosphate + Pyruvate <=> 1-Deoxy-D-xylulose 5-phosphate. Pyruvate + D-Glyceraldehyde 3-phosphate <=> 1-Deoxy-D-xylulose 5-phosphate + CO2 (R05636, EC 2.2.1.7). Catalysed by 1-deoxy-D-xylulose-5-phosphate synthase: dxs (MN200_14310).
Step 2: 1-Deoxy-D-xylulose 5-phosphate <=> 2-C-Methyl-D-erythritol 4-phosphate. 2-C-Methyl-D-erythritol 4-phosphate + NADP+ <=> 1-Deoxy-D-xylulose 5-phosphate + NADPH + H+ (R05688, EC 1.1.1.267). Catalysed by 1-deoxy-D-xylulose-5-phosphate reductoisomerase: ispC (MN200_09770).
Step 3: 2-C-Methyl-D-erythritol 4-phosphate <=> 4-(Cytidine 5'-diphospho)-2-C-methyl-D-erythritol. Reaction R05633.
Step 4: 4-(Cytidine 5'-diphospho)-2-C-methyl-D-erythritol <=> 2-Phospho-4-(cytidine 5'-diphospho)-2-C-methyl-D-erythritol. 4-(Cytidine 5'-diphospho)-2-C-methyl-D-erythritol + ATP <=> 2-Phospho-4-(cytidine 5'-diphospho)-2-C-methyl-D-erythritol + ADP (R05634, EC 2.7.1.148). Catalysed by 4-diphosphocytidyl-2-C-methyl-D-erythritol kinase: ispE (MN200_12065).
Step 5: 2-Phospho-4-(cytidine 5'-diphospho)-2-C-methyl-D-erythritol <=> 2-C-Methyl-D-erythritol 2,4-cyclodiphosphate. 2-Phospho-4-(cytidine 5'-diphospho)-2-C-methyl-D-erythritol <=> 2-C-Methyl-D-erythritol 2,4-cyclodiphosphate + CMP (R05637, EC 4.6.1.12). Catalysed by 2-C-methyl-D-erythritol 2,4-cyclodiphosphate synthase: ispF (MN200_08940).
Step 6: 2-C-Methyl-D-erythritol 2,4-cyclodiphosphate <=> 1-Hydroxy-2-methyl-2-butenyl 4-diphosphate. 2-C-Methyl-D-erythritol 2,4-cyclodiphosphate + 2 Reduced ferredoxin <=> 1-Hydroxy-2-methyl-2-butenyl 4-diphosphate + H2O + 2 Oxidized ferredoxin (R08689, EC 1.17.7.1). Catalysed by (E)-4-hydroxy-3-methylbut-2-enyl-diphosphate synthase: ispG (MN200_13530). Alternatively: 1-Hydroxy-2-methyl-2-butenyl 4-diphosphate + H2O + Oxidized flavodoxin <=> 2-C-Methyl-D-erythritol 2,4-cyclodiphosphate + Reduced flavodoxin (R10859, EC 1.17.7.3). Catalysed by (E)-4-hydroxy-3-methylbut-2-enyl-diphosphate synthase: ispG.
Step 7: 1-Hydroxy-2-methyl-2-butenyl 4-diphosphate <=> Isopentenyl diphosphate. 1-Hydroxy-2-methyl-2-butenyl 4-diphosphate + 2 Reduced ferredoxin + 2 H+ <=> Isopentenyl diphosphate + 2 Oxidized ferredoxin + H2O (R05884, EC 1.17.7.4). Catalysed by 4-hydroxy-3-methylbut-2-en-1-yl diphosphate reductase: ispH (MN200_14555).
Step 8: Isopentenyl diphosphate <=> Dimethylallyl diphosphate. Reaction R01123.

[Siroheme biosynthesis, glutamyl-tRNA => siroheme (module M00846, partly present)]
Step 1: L-Glutamyl-tRNA(Glu) <=> (S)-4-Amino-5-oxopentanoate. Reaction R04109 (hemA), as in step 2 of module M00121.
Step 2: (S)-4-Amino-5-oxopentanoate <=> 5-Aminolevulinate. Reaction R02272 (hemL), as in step 3 of module M00121.
Step 3: 5-Aminolevulinate <=> Porphobilinogen. Reaction R00036 (hemB), as in step 4 of module M00121.
Step 4: Porphobilinogen <=> Hydroxymethylbilane. Reaction R00084 (hemC), as in step 5 of module M00121.
Step 5: Hydroxymethylbilane <=> Uroporphyrinogen III. Reaction R03165.
Step 6: Uroporphyrinogen III <=> Precorrin 2. 2 S-Adenosyl-L-methionine + Uroporphyrinogen III <=> 2 S-Adenosyl-L-homocysteine + Precorrin 2 (R03194, EC 2.1.1.107). Catalysed by uroporphyrin-III C-methyltransferase / precorrin-2 dehydrogenase / sirohydrochlorin ferrochelatase: cysG (MN200_12245).
Step 7: Precorrin 2 <=> Sirohydrochlorin. Precorrin 2 + NAD+ <=> Sirohydrochlorin + NADH + H+ (R03947, EC 1.3.1.76). Catalysed by uroporphyrin-III C-methyltransferase / precorrin-2 dehydrogenase / sirohydrochlorin ferrochelatase: cysG.
Step 8: Sirohydrochlorin <=> Siroheme. Siroheme + 2 H+ <=> Fe2+ + Sirohydrochlorin (R02864, EC 4.99.1.4). Catalysed by uroporphyrin-III C-methyltransferase / precorrin-2 dehydrogenase / sirohydrochlorin ferrochelatase: cysG.

[KDO2-lipid A biosynthesis, Raetz pathway, LpxL-LpxM type (module M00060, partly present)]
Step 1: UDP-N-acetyl-alpha-D-glucosamine <=> UDP-3-O-(3-hydroxytetradecanoyl)-N-acetylglucosamine. (3R)-3-Hydroxytetradecanoyl-[acyl-carrier protein] + UDP-N-acetyl-alpha-D-glucosamine <=> Acyl-carrier protein + UDP-3-O-(3-hydroxytetradecanoyl)-N-acetylglucosamine (R04567, EC 2.3.1.129). Catalysed by UDP-N-acetylglucosamine acyltransferase: lpxA (MN200_09740).
Step 2: UDP-3-O-(3-hydroxytetradecanoyl)-N-acetylglucosamine <=> UDP-3-O-(3-hydroxytetradecanoyl)-D-glucosamine. UDP-3-O-(3-hydroxytetradecanoyl)-N-acetylglucosamine + H2O <=> UDP-3-O-(3-hydroxytetradecanoyl)-D-glucosamine + Acetate (R04587, EC 3.5.1.108). Catalysed by UDP-3-O-[3-hydroxymyristoyl] N-acetylglucosamine deacetylase: lpxC (MN200_15420).
Step 3: UDP-3-O-(3-hydroxytetradecanoyl)-D-glucosamine <=> UDP-2,3-bis(3-hydroxytetradecanoyl)glucosamine. UDP-3-O-(3-hydroxytetradecanoyl)-D-glucosamine + (3R)-3-Hydroxytetradecanoyl-[acyl-carrier protein] <=> UDP-2,3-bis(3-hydroxytetradecanoyl)glucosamine + Acyl-carrier protein (R04550, EC 2.3.1.191). Catalysed by UDP-3-O-[3-hydroxymyristoyl] glucosamine N-acyltransferase: lpxD (MN200_09750).
Step 4: UDP-2,3-bis(3-hydroxytetradecanoyl)glucosamine <=> Lipid X. Reaction R04549.
Step 5: UDP-2,3-bis(3-hydroxytetradecanoyl)glucosamine + Lipid X <=> Lipid A disaccharide. UDP-2,3-bis(3-hydroxytetradecanoyl)glucosamine + Lipid X <=> UDP + Lipid A disaccharide (R04606, EC 2.4.1.182). Catalysed by lipid-A-disaccharide synthase: lpxB (MN200_08905).
Step 6: Lipid A disaccharide <=> 2,3,2'3'-Tetrakis(3-hydroxytetradecanoyl)-D-glucosaminyl-1,6-beta-D-glucosamine 1,4'-bisphosphate. ATP + Lipid A disaccharide <=> ADP + 2,3,2'3'-Tetrakis(3-hydroxytetradecanoyl)-D-glucosaminyl-1,6-beta-D-glucosamine 1,4'-bisphosphate (R04657, EC 2.7.1.130). Catalysed by tetraacyldisaccharide 4'-kinase: lpxK (MN200_07290).
